# beta-Lactam resistance - Helicobacter pylori HPAG1
KEGG pathway hpa01501
Organism: Helicobacter pylori HPAG1 (Prokaryotes > Bacteria > Campylobacterota > Helicobacter)
Projected from a reference pathway through KEGG orthologs, so not all of it need apply to this organism.
Class: Human Diseases > Drug resistance: antimicrobial

The beta-lactam antibiotics are the most widely used group of antibiotics, which exert their effect by interfering with the structural crosslinking of peptidoglycans in bacterial cell walls. Over the past decades, a rapid increase in the number of beta-lactam-resistant clinical isolates is observed. Bacterial resistance to beta-lactam antibiotics can be achieved by any of the following strategies: producing inactivating enzymes called beta-lactamases, altering the beta-lactam targets of penicillin-binding proteins (PBPs), reducing transport of beta-lactams into the periplasmic space via changes in porins, and using the mechanisms for exclusion of beta-lactams by way of efflux pumps. Resistance may result from intrinsic properties of organisms, through gene mutations, and through plasmid- and transposon-specified genes.

Interactions and regulation (reference wiring, genes placed by orthology)
Key: -> activation, -| inhibition, => induced expression, =| repressed expression, --- binding, -+- dissociation, ..> indirect effect, -/- lost interaction, ... state change.
beta-Lactam antibiotics -| HPAG1_0577 [mrcA]; HPAG1_1514 [mrdA]; HPAG1_1505 [ftsI]; HPAG1_0587 [acrA]

Genes
HPAG1_0587: membrane fusion protein of the hefABC efflux system HefB [K03585]
HPAG1_0577: penicillin-binding protein 1A [K05366; EC 2.4.99.28, 3.4.16.4]
HPAG1_1514: penicillin-binding protein 2 [K05515; EC 3.4.16.4]
HPAG1_1505: cell division protein [K03587; EC 3.4.16.4]
